SRR9206339.asm1 (Gibbons-Lab/2021_microbiome_course_data): Pentose and glucuronate interconversions
Organism: an organism or community that the file does not name
3 reactions and 2 genes.
The model file names no subsystems; reactions are grouped by the subsystem or pathway that their identifiers have in BiGG, VMH, KEGG or MetaCyc, so a group may be only a fragment of its pathway.

reaction | equation | compartment | EC | gene rule | PMID
ABFA: Alpha-N-arabinofuranosidase | Alpha-L-Arabinan (3 subunits) + 2 H2O -> 3 L-Arabinose | extracellular space | - | k141_48_21 | -
ABTpp2: D-arabinitol transport in via proton symporter | D-Arabitol [extracellular space] + H+ [extracellular space] -> D-Arabitol [cytosol] + H+ [cytosol] | several | - | k141_57_49 | -
ABTDG: D-arabitol dehydrogenase | D-Arabitol + NAD+ <-> H+ + NADH + D-Xylulose | cytosol | 1.1.1.11 | - | -